One subsystem of T_maritima_iLJ478 (ankueken/network_reduction_by_balanced_complexes), a genome-scale metabolic model of an organism or community that the file does not name: 3 reactions.
The model file names no subsystems; reactions are grouped by the subsystem or pathway that their identifiers have in BiGG, VMH, KEGG or MetaCyc, so a group may be only a fragment of its pathway.

1. Glycine cleavage system, cytosol, EC 1.4.4.2, 1.8.1.4, 2.1.2.10
   CO2 + 5,10-Methylenetetrahydrofolate + NADH + Ammonium → Glycine + 5,6,7,8-Tetrahydrofolate + NAD+  (cytosol)

2. Glutamate dehydrogenase (NAD), EC 1.4.1.2, 1.4.1.3, 1.4.1.4
   L-Glutamate + H2O + NAD+ → 2 H+ + 2-Oxoglutarate + NADH + Ammonia  (cytosol)

3. Glutamate dehydrogenase (NAD), EC 1.4.1.2, 1.4.1.3, 1.4.1.4
   2 H+ + 2-Oxoglutarate + NADH + Ammonia → L-Glutamate + H2O + NAD+  (cytosol)

Subsystem: Nitrogen metabolism